523796.83 (emmamglass/PATHGENN): One carbon pool by folate
Organism: Staphylococcus aureus subsp. aureus ST398
13 reactions and 11 genes.
The model file names no subsystems; reactions are grouped by the subsystem or pathway that their identifiers have in BiGG, VMH, KEGG or MetaCyc, so a group may be only a fragment of its pathway.
Identifiers like sug:SAPIG1615 are KEGG genes, often of other species, which seem to stand in for this genome's matching genes.

1. 5-Formyltetrahydrofolate Cyclo-Ligase, EC 6.3.3.2
   5-Formyltetrahydrofolate + ATP → 5-10-Methenyltetrahydrofolate + ADP + Phosphate  (cytosol)
   Genes: sug:SAPIG1615 or rum:CK1_06990 or lpil:LIP_0154

2. N2-Formyl-N1-(5-phospho-D-ribosyl)glycinamide formyltransferase, EC 2.1.2.2
   N-Formyl-GAR + 2 H+ + Tetrahydrofolate ⇌ H2O + 5-10-Methenyltetrahydrofolate + GAR  (cytosol)
   Genes: sud:ST398NM01_1070

3. Methenyltetrahydrofolate Cyclohydrolase, EC 3.5.4.9
   H+ + 10-Formyltetrahydrofolate ⇌ H2O + 5-10-Methenyltetrahydrofolate  (cytosol)
   Genes: sar:SAR1037

4. Methylenetetrahydrofolate Dehydrogenase (Nadp+), EC 1.5.1.5
   NADPH + 5-10-Methenyltetrahydrofolate ⇌ NADP + 5-10-Methylenetetrahydrofolate  (cytosol)
   Genes: sar:SAR1037

5. RXN-6321, EC 2.1.2.10
   H+ + 5-Formyltetrahydrofolate → H2O + 5-10-Methenyltetrahydrofolate  (cytosol)
   Genes: sau:SA1367

6. 10-Formyltetrahydrofolate:L-methionyl-tRNA N-formyltransferase, EC 2.1.2.9
   10-Formyltetrahydrofolate + L-Methionyl-tRNA ⇌ N-Formylmethionyl-tRNA + H+ + Tetrahydrofolate  (cytosol)
   Genes: eat:EAT1b_2867 or esi:Exig_1926 or sud:ST398NM01_1215

7. 5,6,7,8-Tetrahydrofolate:Nadp+ Oxidoreductase, EC 1.5.1.3
   Folate + 2 NADPH + 2 H+ ⇌ 2 NADP + Tetrahydrofolate  (cytosol)
   Genes: sud:ST398NM01_1427

8. 5,6,7,8-tetrahydrofolate:NADP+ oxidoreductase, EC 1.5.1.3
   NADP + Tetrahydrofolate ⇌ NADPH + H+ + Dihydrofolate  (cytosol)
   Genes: sud:ST398NM01_1427

9. Dihydrofolate:NAD+ oxidoreductase, EC 1.5.1.3
   Dihydrofolate + NAD ⇌ NADH + H+ + Folate  (cytosol)
   Genes: sud:ST398NM01_1427

10. 5,6,7,8-Tetrahydrofolate:NAD+ oxidoreductase, EC 1.5.1.3
   2 NAD + Tetrahydrofolate ⇌ 2 NADH + 2 H+ + Folate  (cytosol)
   Genes: sud:ST398NM01_1427

11. Dihydrofolate:NADP+ oxidoreductase, EC 1.5.1.3
   NADP + Dihydrofolate ⇌ NADPH + H+ + Folate  (cytosol)
   Genes: sud:ST398NM01_1427

12. 5,6,7,8-Tetrahydrofolate:NAD+ oxidoreductase, EC 1.5.1.3
   NADH + H+ + Dihydrofolate ⇌ NAD + Tetrahydrofolate  (cytosol)
   Genes: sud:ST398NM01_1427

13. Formate--Tetrahydrofolate Ligase, EC 6.3.4.3
   ATP + Formate + Tetrahydrofolate ⇌ ADP + Phosphate + 10-Formyltetrahydrofolate  (cytosol)
   Genes: sam:MW1675

Genes: sug:SAPIG1615, rum:CK1_06990, lpil:LIP_0154, eat:EAT1b_2867, esi:Exig_1926, sud:ST398NM01_1215, sud:ST398NM01_1070, sau:SA1367, sud:ST398NM01_1427, sam:MW1675, sar:SAR1037